One subsystem of model_acidophilus_test (BioSystemsUM/biomeneco), a genome-scale metabolic model of an organism or community that the file does not name: 4 reactions.

1. ATP + Acetyl-CoA + HCO3- <=> ADP + Orthophosphate + Malonyl-CoA, EC 6.4.1.2
   ATP + HCO3- + Acetyl-CoA <=> ADP + Malonyl-CoA + Orthophosphate  (inside)

2. ATP + Glycerone <=> ADP + Glycerone phosphate, EC 2.7.1.29
   ATP + Glycerone <=> ADP + Glycerone phosphate  (inside)

3. D-Glycerate + ATP <=> 2-Phospho-D-glycerate + ADP, EC 2.7.1.165
   D-Glycerate + ATP <=> 2-Phospho-D-glycerate + ADP  (inside)

4. 3-Hydroxypropanoate + NADP+ <=> 3-Oxopropanoate + NADPH + H+, EC 1.1.1.298
   3-Hydroxypropanoate + NADP+ <=> H+ + NADPH + 3-Oxopropanoate  (inside)

Subsystem: Microbial metabolism in diverse environments